Pathway: Nicotinate and nicotinamide metabolism - Campylobacter jejuni subsp. jejuni 35925B2
KEGG pathway cjq00760
Organism: Campylobacter jejuni subsp. jejuni 35925B2 (Prokaryotes > Bacteria > Campylobacterota > Campylobacter)
Derived from the reference map by orthology, which does not show that the pathway is active here.
Class: Metabolism > Metabolism of cofactors and vitamins

[Reactions]
* Nicotinate D-ribonucleotide <=> Deamino-NAD+. ATP + Nicotinate D-ribonucleotide <=> Diphosphate + Deamino-NAD+ (R03005, EC 2.7.7.18). Catalysed by nicotinate-nucleotide adenylyltransferase: nadD (UC78_1346).
* Deamino-NAD+ => NAD+. ATP + Deamino-NAD+ + Ammonia <=> AMP + Diphosphate + NAD+ (R00189, EC 6.3.1.5). Catalysed by NAD+ synthase: nadE (UC78_0773).
* Nicotinate D-ribonucleotide <=> Nicotinate. Nicotinate D-ribonucleotide + Diphosphate + ADP + Orthophosphate <=> Nicotinate + 5-Phospho-alpha-D-ribose 1-diphosphate + ATP + H2O + H+ (R01724, EC 6.3.4.21). Catalysed by nicotinate phosphoribosyltransferase: pncB2 (UC78_0219).
* Nicotinate D-ribonucleotide => Nicotinate D-ribonucleoside. Nicotinate D-ribonucleotide + H2O <=> Nicotinate D-ribonucleoside + Orthophosphate (R03346, EC 3.1.3.5). Catalysed by 5'/3'-nucleotidase: surE (UC78_0281).
* Nicotinamide D-ribonucleotide <=> NAD+. ATP + Nicotinamide D-ribonucleotide <=> Diphosphate + NAD+ (R00137, EC 2.7.7.18). Catalysed by nicotinate-nucleotide adenylyltransferase: nadD.
* NAD+ => NADP+. ATP + NAD+ <=> ADP + NADP+ (R00104, EC 2.7.1.23). Catalysed by NAD+ kinase: ppnK (UC78_0622).
* NAD+ => Nicotinamide. NAD+ + Histone N6-acetyl-L-lysine + H2O <=> Nicotinamide + Histone-L-lysine + O-Acetyl-ADP-ribose + H+ (R10633, EC 2.3.1.286). Catalysed by NAD-dependent protein deacetylase/lipoamidase: cobB (UC78_1007).
* NAD+ => Nicotinamide. NAD+ + Protein N6-acetyl-L-lysine + H2O <=> Nicotinamide + Protein lysine + O-Acetyl-ADP-ribose + H+ (R10634, EC 2.3.1.286). Catalysed by NAD-dependent protein deacetylase/lipoamidase: cobB.
* Nicotinamide D-ribonucleotide => Nicotinate D-ribonucleotide. Nicotinamide D-ribonucleotide + H2O <=> Nicotinate D-ribonucleotide + Ammonia (R02322, EC 3.5.1.42). Catalysed by nicotinamide-nucleotide amidase: pncC (UC78_1019).
* Nicotinamide D-ribonucleotide => Nicotinamide-beta-riboside. Nicotinamide D-ribonucleotide + H2O <=> Nicotinamide-beta-riboside + Orthophosphate (R02323, EC 3.1.3.5). Catalysed by 5'/3'-nucleotidase: surE.
